Methane metabolism in Listeria monocytogenes EGD-e
Subsystem of KBase model GCF_000196035.1, a genome-scale metabolic model of Listeria monocytogenes EGD-e. It holds 3 reactions and 3 genes.
The model file names no subsystems; reactions are grouped by the subsystem or pathway that their identifiers have in BiGG, VMH, KEGG or MetaCyc, so a group may be only a fragment of its pathway.

1. ATP:D-fructose-6-phosphate 1-phosphotransferase (rxn00545_c0), EC 2.7.1.11
   ATP + D-fructose-6-phosphate ⇌ ADP + H+ + D-fructose-1,6-bisphosphate  (cytosol)
   Genes: pfkA [lmo1571]

2. D-Fructose-1,6-bisphosphate 1-phosphohydrolase (rxn00549_c0), EC 3.1.3.11
   H2O + D-fructose-1,6-bisphosphate → Phosphate + D-fructose-6-phosphate  (cytosol)
   Genes: fbp [lmo0830]

3. D-fructose-1,6-bisphosphate D-glyceraldehyde-3-phosphate-lyase (glycerone-phosphate-forming) (rxn00786_c0), EC 4.1.2.13
   D-fructose-1,6-bisphosphate ⇌ Glycerone-phosphate + Glyceraldehyde3-phosphate  (cytosol)
   Genes: fbaA [lmo2556]

Genes: pfkA, fbp, fbaA